Porphyrin and chlorophyll metabolism in Corynebacterium diphtheriae
Subsystem of KBase model GCF_001457455.1, a genome-scale metabolic model of Corynebacterium diphtheriae. It holds 35 reactions and 23 genes.
The model file names no subsystems; reactions are grouped by the subsystem or pathway that their identifiers have in BiGG, VMH, KEGG or MetaCyc, so a group may be only a fragment of its pathway.

- 4 H+ + UroporphyrinogenI ⇌ 4 CO2 + CoproporphyrinogenI in the cytosol. Uroporphyrinogen I carboxy-lyase (EC 4.1.1.37), encoded by hemE. KEGG R04972.
- S-Adenosyl-L-methionine + Precorrin 2 ⇌ S-Adenosyl-homocysteine + H+ + Precorrin 3A in the cytosol. S-Adenosyl-L-methionine:precorrin-4 C20-methyltransferase (EC 2.1.1.130), encoded by cobJ. KEGG R03948.
- H2O + S-Adenosyl-L-methionine + Precorrin 5 ⇌ S-Adenosyl-homocysteine + Acetate + 2 H+ + Precorrin 6A in the cytosol. Precorrin 5 <=> Precorrin 6X (EC 2.1.1.152), encoded by cobF. KEGG R05219.
- S-Adenosyl-L-methionine + Cobalt-precorrin 4 ⇌ S-Adenosyl-homocysteine + H+ + Cobalt-precorrin 5 in the cytosol. cobalt-precorrin-4 methyltransferase (EC 2.1.1.133), encoded by cobM. KEGG R05810.
- S-Adenosyl-L-methionine + Precorrin 4 ⇌ S-Adenosyl-homocysteine + H+ + Precorrin 5 in the cytosol. S-adenosyl-L-methionine:precorrin-4 C11 methyltransferase (EC 2.1.1.133), encoded by cobM. KEGG R05181.
- S-Adenosyl-L-methionine + Precorrin 3B ⇌ S-Adenosyl-homocysteine + 2 H+ + Precorrin 4 in the cytosol. S-Adenosyl-L-methionine:precorrin-3B C17-methyltransferase (EC 2.1.1.131), encoded by cobJ. KEGG R05180.
- S-Adenosyl-L-methionine + Cobalt-precorrin 3 ⇌ S-Adenosyl-homocysteine + Cobalt-precorrin 4 in the cytosol. precorrin-3B C17-methyltransferase (EC 2.1.1.131), encoded by cobJ. KEGG R05809.
- ATP + H+ + Cob(I)yrinate diamide ⇌ Triphosphate + Adenosyl cobyrinate diamide in the cytosol. ATP:cob(I)yrinic acid-a,c-diamide Cobeta-adenosyltransferase (EC 2.5.1.17), encoded by cobO. KEGG R05220.
- ATP + H+ + Cobinamide ⇌ Triphosphate + Adenosyl cobinamide in the cytosol. ATP:cobinamide Cobeta-adenosyltransferase (EC 2.5.1.17), encoded by cobO. KEGG R07268.
- ATP + Adenosyl cobinamide ⇌ ADP + H+ + Adenosyl cobinamide phosphate in the cytosol. Adenosyl cobinamide kinase (EC 2.7.1.156), encoded by cobU. KEGG R05221.
- ATP + (R)-1-Aminopropan-2-yl phosphate + Adenosylcobyric acid ⇌ ADP + Phosphate + H+ + Adenosyl cobinamide phosphate in the cytosol. adenosylcobyric acid:(R)-1-aminopropan-2-yl phosphate ligase (EC 6.3.1.10), encoded by cbiB. KEGG R06529.
- GTP + Adenosyl cobinamide phosphate ⇌ PPi + H+ + Adenosylcobinamide-GDP in the cytosol. Adenosyl cobinamide phosphate guanyltransferase (EC 2.7.7.62), encoded by cobU. KEGG R05222.
- alpha-Ribazole + Adenosylcobinamide-GDP ⇌ H+ + GMP + Calomide in the cytosol. Adenosylcobalamin 5'-phosphate synthase (EC 2.7.8.26), encoded by AT687_RS07985. KEGG R05223.
- GTP + Adenosyl cobinamide ⇌ GDP + H+ + Adenosyl cobinamide phosphate in the cytosol. rxn04413 (EC 2.7.1.156), encoded by cobU. KEGG R06558.
- ATP + 1-Aminopropan-2-ol + Adenosylcobyric acid ⇌ ADP + Phosphate + H+ + Adenosyl cobinamide in the cytosol. adenosylcobyric acid:(R)-1-aminopropan-2-ol ligase (ADP-forming) (EC 6.3.1.10), encoded by cbiB. KEGG R07302.
- 4 H2O + 4 ATP + 4 L-Glutamine + Adenosyl cobyrinate diamide ⇌ 4 ADP + 4 Phosphate + 4 L-Glutamate + 4 H+ + Adenosylcobyric acid in the cytosol. adenosylcobyric acid synthase (glutamine-hydrolysing) (EC 6.3.5.10), encoded by AT687_RS07315. KEGG R05225.
- ATP + L-Glutamate + tRNA-Glu → PPi + AMP + H+ + L-Glutamyl-tRNA-Glu in the cytosol. L-Glutamate:tRNA(Glu) ligase (AMP-forming) (EC 6.1.1.17, 6.1.1.24), encoded by gltX. KEGG R05578.
- NADPH + H+ + L-Glutamyl-tRNA-Glu ⇌ NADP + L-Glutamate1-semialdehyde + tRNA-Glu in the cytosol. L-glutamate-semialdehyde: NADP+ oxidoreductase(L-glutamyl-tRNA(Glu)-forming) (EC 1.2.1.70), encoded by AT687_RS01555. KEGG R04109.
- 5-Aminolevulinate ⇌ L-Glutamate1-semialdehyde in the cytosol. (S)-4-Amino-5-oxopentanoate 4,5-aminomutase (EC 5.4.3.8), encoded by hemL. KEGG R02272.
- 2 5-Aminolevulinate → 2 H2O + H+ + Porphobilinogen in the cytosol. 5-aminolevulinate hydro-lyase (adding 5-aminolevulinate and cyclizing; porphobilinogen-forming) (EC 4.2.1.24), encoded by hemB. KEGG R00036.
- H2O + 4 Porphobilinogen → 4 NH3 + Hydroxymethylbilane in the cytosol. porphobilinogen:(4-[2-carboxyethyl]-3-[carboxymethyl]pyrrol-2-yl)methyltransferase (hydrolysing) (EC 2.5.1.61, 4.3.1.8), encoded by hemC. KEGG R00084.
- Hydroxymethylbilane ⇌ H2O + UroporphyrinogenIII in the cytosol. Hydroxymethylbilane hydro-lyase(cyclizing) (EC 4.2.1.75), encoded by AT687_RS01565. KEGG R03165.
- 4 H+ + UroporphyrinogenIII ⇌ 4 CO2 + CoproporphyrinogenIII in the cytosol. Uroporphyrinogen-III carboxy-lyase (EC 4.1.1.37), encoded by hemE. KEGG R03197.
- O2 + 2 H+ + CoproporphyrinogenIII ⇌ 2 H2O + 2 CO2 + ProtoporphyrinogenIX in the cytosol. Coproporphyrinogen:oxygen oxidoreductase(decarboxylating) (EC 1.3.3.3), encoded by hemW. KEGG R03220.
- 3 O2 + 2 ProtoporphyrinogenIX ⇌ 6 H2O + 2 Protoporphyrin in the cytosol. Protoporphyrinogen-IX:oxygen oxidoreductase (EC 1.3.3.4), encoded by AT687_RS01595. KEGG R03222.
- Protoporphyrin + Fe2+ ⇌ Heme + 2 H+ in the cytosol. protoheme ferro-lyase (protoporphyrin-forming) (EC 4.99.1.1), encoded by AT687_RS06195. KEGG R00310.
- H2O + Heme + Farnesyldiphosphate ⇌ PPi + H+ + hemeO in the cytosol. protoheme IX farnesyltransferase (EC 2.5.1.-), encoded by AT687_RS06290. KEGG R07411.
- H+ + L-Threonine phosphate → CO2 + (R)-1-Aminopropan-2-yl phosphate in the cytosol. L-threonine-O-3-phosphate carboxy-lyase (EC 4.1.1.81), encoded by cobC. KEGG R06530.
- 2 H+ + Cobalt-precorrin 8 ⇌ Cobyrinate in the cytosol. precorrin-8X methylmutase (EC 5.4.1.2, 5.4.99.60), encoded by AT687_RS05960. KEGG R05814.
- O2 + 4 H+ + 4 Fe2+ ⇌ 2 H2O + 4 fe3 in the cytosol. Fe(II):oxygen oxidoreductase (EC 1.16.3.1), encoded by dps. KEGG R00078.
- Nicotinate ribonucleotide + Dimethylbenzimidazole ⇌ H+ + Niacin + alpha-Ribazole 5'-phosphate in the cytosol. Nicotinate-nucleotide:dimethylbenzimidazole phospho-D-ribosyltransferase (EC 2.4.2.21), encoded by cobT. KEGG R04148.
- H2O + alpha-Ribazole 5'-phosphate → Phosphate + alpha-Ribazole in the cytosol. alpha-ribazole 5-phosphate phosphatase (EC 3.1.3.73), no gene assigned. KEGG R04594.
- 3 H+ + Precorrin 8 ⇌ Hydrogenobyrinate in the cytosol. Precorrin 8X 11,12-methylmutase (EC 5.4.1.2, 5.4.99.61), encoded by AT687_RS05960. KEGG R05177.
- NAD + Precorrin 2 → NADH + 2 H+ + Sirohydrochlorin in the cytosol. S-Adenosyl-L-methionine:uroporphyrin-III C-methyltransferase (EC 1.3.1.76), no gene assigned. KEGG R03947.
- Sirohydrochlorin + Fe2+ → 2 H+ + Siroheme in the cytosol. S-Adenosyl-L-methionine:uroporphyrin-III C-methyltransferase (EC 4.99.1.4), no gene assigned. KEGG R02864.